Kiwi (AsaLap/PlantGEMs): Flavonoid biosynthesis
Organism: an organism or community that the file does not name
34 reactions and 39 genes.

1. chalcone and stilbene synthase family protein, EC 2.3.1.74
   p-Coumaroyl-CoA + 3 Malonyl-CoA => Isosalipurpol + 4 CoA_c + 3 CO2_c  (cytosol)
   Genes: PSS35940 or PSS24118 or PSS29491 or PSS24090 or PSR98361 or PSR98447 or PSS35884 or PSR98322

2. chalcone-flavanone isomerase / chalcone isomerase (CHI), EC 5.5.1.6
   Naringenin => Isosalipurpol  (cytosol)
   Genes: PSS33461 or PSR93061

3. flavonol synthase 1 (FLS1), EC 1.14.11.23
   Dihydromyricetin + 2-Oxoglutarate_c + Oxygen_c => Myricetin + Succinate_c + CO2_c + H2O_c  (cytosol)
   Genes: PSS19442 or PSS00404 or PSS31792 or PSS19442

4. chalcone and stilbene synthase family protein, EC 1.3.1.-
   p-Coumaroyl-CoA => Isoliquiritigenin  (cytosol)
   Genes: PSR96643 or PSR95800 or PSR90083 or PSR99665 or PSS31328 or PSS26040 or PSS33365 or PSR93101 or PSR91706 or PSR89273 or PSR89274

5. chalcone-flavanone isomerase / chalcone isomerase (CHI), EC 5.5.1.6
   Isoliquiritigenin <=> Liquiritigenin  (cytosol)
   Genes: PSS33461 or PSR93061

6. TT7 (TRANSPARENT TESTA 7); flavonoid 3'-monooxygenase/ oxygen binding, EC 1.14.13.21
   Liquiritigenin + NADPH + H+_c + Oxygen_c => Butin + NADP+ + H2O_c  (cytosol)
   Genes: PSS07972

7. FLS (FLAVONOL SYNTHASE), EC 1.14.11.23
   Pinobanksin + 2-Oxoglutarate_c + Oxygen_c => Galangin + Succinate_c + CO2_c + H2O_c  (cytosol)
   Genes: PSS19442 or PSS00404 or PSS31792 or PSS19442

8. chalcone and stilbene synthase family protein, EC 2.3.1.74
   Cinnamoyl-CoA + 3 Malonyl-CoA => Pinocembrin chalcone + 4 CoA_c + 3 CO2_c  (cytosol)
   Genes: PSS35940 or PSS24118 or PSS29491 or PSS24090 or PSR98361 or PSR98447 or PSS35884 or PSR98322

9. A11/CFI/TT5 (TRANSPARENT TESTA 5); chalcone isomerase, EC 5.5.1.6
   Pinocembrin chalcone => Pinocembrin  (cytosol)
   Genes: PSS33461 or PSR93061

10. chalcone and stilbene synthase family protein, EC 2.3.1.74
   Caffeoyl-CoA + 3 Malonyl-CoA => Eriodictyol chalcone + 4 CoA_c + 3 CO2_c  (cytosol)
   Genes: PSS35940 or PSS24118 or PSS29491 or PSS24090 or PSR98361 or PSR98447 or PSS35884 or PSR98322

11. chalcone and stilbene synthase family protein, EC 2.3.1.74
   Feruloyl-CoA + 3 Malonyl-CoA => Homoeriodictyol chalcone + 4 CoA_c + 3 CO2_c  (cytosol)
   Genes: PSS35940 or PSS24118 or PSS29491 or PSS24090 or PSR98361 or PSR98447 or PSS35884 or PSR98322

12. A11/CFI/TT5 (TRANSPARENT TESTA 5); chalcone isomerase, EC 5.5.1.6
   Butein => Butin  (cytosol)
   Genes: PSS33461 or PSR93061

13. O-methyltransferase 1, EC 2.1.1.76
   Quercetin + S-Adenosyl-L-methionine => 3',4',5,7-Tetrahydroxy-3-methoxyflavone + S-Adenosyl-L-homocysteine  (cytosol)
   Genes: PSS32279 or PSS04505

14. UDP-glucoronosyl/UDP-glucosyl transferase family protein, EC 2.4.1.91
   UDP-glucose + Quercetin => Quercetin 3-O-glucoside + UDP  (cytosol)
   Genes: PSS26929 or PSS07621 or PSS04285

15. flavonol synthase 1 (FLS1), EC 1.14.11.23
   Taxifolin + 2-Oxoglutarate_c + Oxygen_c => Quercetin + Succinate_c + CO2_c + H2O_c  (cytosol)
   Genes: PSS19442 or PSS00404 or PSS31792 or PSS19442

16. dihydroflavonol 4-reductase (dihydrokaempferol 4-reductase) (DFR), EC 1.1.1.219
   Dihydrokaempferol + NADPH + H+_c => cis-3,4-Leucopelargonidin + NADP+  (cytosol)
   Genes: PSS36490 or PSS06053 or PSR99661 or PSR99660 or PSR99659

17. leucoanthocyanidin dioxygenase, putative / anthocyanidin synthase, putative, EC 1.14.11.19
   cis-3,4-Leucopelargonidin + 2-Oxoglutarate_c + Oxygen_c => Pelargonidin + Succinate_c + CO2_c + 2 H2O_c  (cytosol)
   Genes: PSS09778 or PSR91531

18. dihydroflavonol 4-reductase (dihydrokaempferol 4-reductase) family (BAN), EC 1.3.1.77
   Pelargonidin + 2 NADP+ => (-)-Epiafzelechin + 2 NADPH + H+_c  (cytosol)
   Genes: PSS10333 or PSS24722

19. dihydroflavonol 4-reductase (dihydrokaempferol 4-reductase) (DFR), EC 1.1.1.219
   Dihydromyricetin + NADPH + H+_c => Leucodelphinidin + NADP+  (cytosol)
   Genes: PSS36490 or PSS06053 or PSR99661 or PSR99660 or PSR99659

20. leucoanthocyanidin dioxygenase, putative / anthocyanidin synthase, putative, EC 1.14.11.19
   Leucodelphinidin + 2-Oxoglutarate_c + Oxygen_c => Delphinidin + Succinate_c + CO2_c + 2 H2O_c  (cytosol)
   Genes: PSS09778 or PSR91531

21. dihydroflavonol 4-reductase (dihydrokaempferol 4-reductase) family (BAN), EC 1.3.1.77
   Delphinidin + 2 NADP+ => (-)-Epigallocatechin + 2 NADPH + H+_c  (cytosol)
   Genes: PSS10333 or PSS24722

22. cytochrome P450 75A5 / flavonoid 3'-monooxygenase / flavonoid 3'-hydroxylase (F3'H) (F3'5'H) (TT7), EC 1.14.13.21
   Apigenin + NADPH + H+_c + Oxygen_c => Luteolin + NADP+ + H2O_c  (cytosol)
   Genes: PSS07972

23. cytochrome P450 75A5 / flavonoid 3'-monooxygenase / flavonoid 3'-hydroxylase (F3'H) (F3'5'H) (TT7), EC 1.14.13.21
   Kaempferol + NADPH + H+_c + Oxygen_c => Quercetin + NADP+ + H2O_c  (cytosol)
   Genes: PSS07972

24. TT7 (TRANSPARENT TESTA 7); flavonoid 3'-monooxygenase/ oxygen binding, EC 1.14.13.21
   Garbanzol + NADPH + H+_c + Oxygen_c => Fustin + NADP+ + H2O_c  (cytosol)
   Genes: PSS07972

25. DFR (DIHYDROFLAVONOL 4-REDUCTASE); dihydrokaempferol 4-reductase, EC 1.1.1.219
   Fustin + NADPH + H+_c => Fisetinidol-4beta-ol + NADP+  (cytosol)
   Genes: PSS36490 or PSS06053 or PSR99661 or PSR99660 or PSR99659

26. DFR (DIHYDROFLAVONOL 4-REDUCTASE); dihydrokaempferol 4-reductase, EC 1.1.1.219
   Garbanzol + NADPH + H+_c => 5-Deoxyleucopelargonidin + NADP+  (cytosol)
   Genes: PSS36490 or PSS06053 or PSR99661 or PSR99660 or PSR99659

27. leucoanthocyanidin dioxygenase, putative / anthocyanidin synthase, putative, EC 1.14.11.19
   cis-3,4-Leucopelargonidin + 2-Oxoglutarate_c + Oxygen_c => Dihydrokaempferol + Succinate_c + CO2_c + H2O_c  (cytosol)
   Genes: PSS09778 or PSR91531

28. flavonol synthase 1 (FLS1), EC 1.14.11.23
   Dihydrokaempferol + 2-Oxoglutarate_c + Oxygen_c => Kaempferol + Succinate_c + CO2_c + H2O_c  (cytosol)
   Genes: PSS19442 or PSS00404 or PSS31792 or PSS19442

29. O-methyltransferase 1, EC 2.1.1.76
   S-Adenosyl-L-methionine + Kaempferol => 3-Methoxyapigenin + S-Adenosyl-L-homocysteine  (cytosol)
   Genes: PSS32279 or PSS04505

30. UDP-glucoronosyl/UDP-glucosyl transferase family protein, EC 2.4.1.91
   Kaempferol + UDP-glucose => Kaempferol 3-O-glucoside + UDP  (cytosol)
   Genes: PSS26929 or PSS07621 or PSS04285

31. dihydroflavonol 4-reductase (dihydrokaempferol 4-reductase) (DFR), EC 1.1.1.219
   Taxifolin + NADPH => Leucocyanidin + NADP+  (cytosol)
   Genes: PSS36490 or PSS06053 or PSR99661 or PSR99660 or PSR99659

32. leucoanthocyanidin dioxygenase, putative / anthocyanidin synthase, putative, EC 1.14.11.19
   Leucocyanidin + 2-Oxoglutarate_c + Oxygen_c => Cyanidin + Succinate_c + CO2_c + 2 H2O_c  (cytosol)
   Genes: PSS09778 or PSR91531

33. dihydroflavonol 4-reductase (dihydrokaempferol 4-reductase) family (BAN), EC 1.3.1.77
   Cyanidin + 2 NADP+ => (-)-Epicatechin + 2 NADPH + H+_c  (cytosol)
   Genes: PSS10333 or PSS24722

34. leucoanthocyanidin dioxygenase, putative / anthocyanidin synthase, putative, EC 1.14.11.19
   Leucocyanidin + 2-Oxoglutarate_c + Oxygen_c => Taxifolin + Succinate_c + CO2_c + H2O_c  (cytosol)
   Genes: PSS09778 or PSR91531

Genes: PSS35940, PSS24118, PSS29491, PSS24090, PSR98361, PSR98447, PSS35884, PSR98322, PSS32279, PSS04505, PSS26929, PSS07621, PSS04285, PSS19442, PSS00404, PSS31792, PSS33461, PSR93061, PSS36490, PSS06053, PSR99661, PSR99660, PSR99659, PSS09778, PSR91531, PSS07972, PSS10333, PSS24722, PSR96643, PSR95800, PSR90083, PSR99665, PSS31328, PSS26040, PSS33365, PSR93101, PSR91706, PSR89273, PSR89274